N-Glycan biosynthesis in an organism or community that the file does not name
Subsystem of Model Exported from COBRA Toolbox (WalhoutLab/eFPA), a genome-scale metabolic model of an organism or community that the file does not name. It holds 38 reactions and 37 genes.

1. RCC0029
   H2O + Dehydrodolichol diphosphate, n=18 -> H+ + Phosphate + Dehydrodolichol phosphate, n=18  (cytoplasm)
   Genes: unknown gene

2. RCC0030
   H2O + Dehydrodolichol phosphate, n=18 -> Phosphate + Dehydrodolichol, n=18  (cytoplasm)
   Genes: unknown gene

3. RCC0031
   H+ + NADPH + Dehydrodolichol, n=18 -> NADP+ + Dolichol  (cytoplasm)
   Genes: B0024.13

4. RC01018, EC 2.7.1.108
   CTP + Dolichol -> H+ + CDP + Dolichol phosphate  (cytoplasm)
   Genes: Y56A3A.36

5. RC05969, EC 2.7.8.15
   UDP-N-acetyl-D-glucosamine + Dolichol phosphate <-> UMP + N-Acetyl-D-glucosaminyldiphosphodolichol  (cytoplasm)
   Genes: algn-7

6. RC05970, EC 2.4.1.141
   UDP-N-acetyl-D-glucosamine + N-Acetyl-D-glucosaminyldiphosphodolichol -> H+ + UDP + N,N'-Diacetylchitobiosyldiphosphodolichol  (cytoplasm)
   Genes: algn-14 or algn-13

7. RC05972, EC 2.4.1.142
   GDP-D-mannose + N,N'-Diacetylchitobiosyldiphosphodolichol -> H+ + GDP + beta-D-Mannosyldiacetylchitobiosyldiphosphodolichol  (cytoplasm)
   Genes: algn-1

8. RC05973, EC 2.4.1.132
   GDP-D-mannose + beta-D-Mannosyldiacetylchitobiosyldiphosphodolichol -> H+ + GDP + alpha-D-mannosyl-beta-D-mannosyl-diacylchitobiosyldiphosphodolichol  (cytoplasm)
   Genes: algn-2

9. RC06238, EC 2.4.1.257
   GDP-D-mannose + alpha-D-mannosyl-beta-D-mannosyl-diacylchitobiosyldiphosphodolichol -> H+ + GDP + (alpha-D-mannosyl)2-beta-D-mannosyl-diacetylchitobiosyldiphosphodolichol  (cytoplasm)
   Genes: algn-2

10. RCC0037, EC 2.4.1.131
   2 GDP-D-mannose + (alpha-D-mannosyl)2-beta-D-mannosyl-diacetylchitobiosyldiphosphodolichol -> 2 H+ + 2 GDP + (alpha-D-Mannosyl)4-beta-D-mannosyl-diacetylchitobiosyldiphosphodolichol  (cytoplasm)
   Genes: algn-11

11. RC06258, EC 2.4.1.258
   (alpha-D-Mannosyl)4-beta-D-mannosyl-diacetylchitobiosyldiphosphodolichol + Dolichyl phosphate D-mannose -> H+ + Dolichol phosphate + (alpha-D-Mannosyl)5-beta-D-mannosyl-diacetylchitobiosyldiphosphodolichol  (cytoplasm)
   Genes: K09E4.2

12. RC01009, EC 2.4.1.83
   GDP-D-mannose + Dolichol phosphate <-> GDP + Dolichyl phosphate D-mannose  (cytoplasm)
   Genes: dpm-1 or dpm-3

13. RC06259, EC 2.4.1.259
   Dolichyl phosphate D-mannose + (alpha-D-Mannosyl)5-beta-D-mannosyl-diacetylchitobiosyldiphosphodolichol -> H+ + Dolichol phosphate + (alpha-D-Mannosyl)6-beta-D-mannosyl-diacetylchitobiosyldiphosphodolichol  (cytoplasm)
   Genes: C14A4.3

14. RC01005, EC 2.4.1.117
   UDPglucose + Dolichol phosphate -> UDP + Dolichyl beta-D-glucosyl phosphate  (cytoplasm)
   Genes: H43I07.3

15. RC06262, EC 2.4.1.267
   (alpha-D-Mannosyl)8-beta-D-mannosyl-diacetylchitobiosyldiphosphodolichol + Dolichyl beta-D-glucosyl phosphate -> H+ + Dolichol phosphate + alpha-D-Glucosyl-(alpha-D-mannosyl)8-beta-D-mannosyl-diacetylchitobiosyldiphosphodolichol  (cytoplasm)
   Genes: C08B11.8

16. RC02186, EC 2.7.4.20
   Phosphate + Dolichol diphosphate <-> Diphosphate + Dolichol phosphate  (cytoplasm)
   Genes: unknown gene

17. DMN0075
   Dolichol phosphate ->  (cytoplasm)
   Genes: NA

18. RC06263, EC 2.4.1.265
   Dolichyl beta-D-glucosyl phosphate + alpha-D-Glucosyl-(alpha-D-mannosyl)8-beta-D-mannosyl-diacetylchitobiosyldiphosphodolichol -> H+ + Dolichol phosphate + (alpha-D-Glucosyl)2-(alpha-D-mannosyl)8-beta-D-mannosyl-diacetylchitobiosyldiphosphodolichol  (cytoplasm)
   Genes: C08H9.3

19. RC06264, EC 2.4.1.256
   Dolichyl beta-D-glucosyl phosphate + (alpha-D-Glucosyl)2-(alpha-D-mannosyl)8-beta-D-mannosyl-diacetylchitobiosyldiphosphodolichol -> H+ + Dolichol phosphate + (alpha-D-Glucosyl)3-(alpha-D-mannosyl)8-beta-D-mannosyl-diacetylchitobiosyldiphosphodolichol  (cytoplasm)
   Genes: tag-179

20. RC05976, EC 2.4.99.18
   (alpha-D-Glucosyl)3-(alpha-D-mannosyl)8-beta-D-mannosyl-diacetylchitobiosyldiphosphodolichol + protein-linked asparagine residue (N-glycosylation site) -> H+ + Dolichol diphosphate + (alpha-D-Glucosyl)3-(alpha-D-mannosyl)8-beta-D-mannosyl-diacetylchitobiosyl-L-asparagine (protein)  (cytoplasm)
   Genes: stt-3

21. RC05979, EC 3.2.1.106
   H2O + (alpha-D-Glucosyl)3-(alpha-D-mannosyl)8-beta-D-mannosyl-diacetylchitobiosyl-L-asparagine (protein) -> D-Glucose + (alpha-D-Glucosyl)2-(alpha-D-mannosyl)8-beta-D-mannosyl-diacetylchitobiosyl-L-asparagine (protein)  (cytoplasm)
   Genes: mogs-1

22. RC05980, EC 3.2.1.84
   H2O + (alpha-D-Glucosyl)2-(alpha-D-mannosyl)8-beta-D-mannosyl-diacetylchitobiosyl-L-asparagine (protein) -> D-Glucose + (alpha-D-Glucosyl)-(alpha-D-mannosyl)8-beta-D-mannosyl-diacetylchitobiosyl-L-asparagine (protein)  (cytoplasm)
   Genes: aagr-3 or aagr-4

23. RC05981, EC 3.2.1.84
   H2O + (alpha-D-Glucosyl)-(alpha-D-mannosyl)8-beta-D-mannosyl-diacetylchitobiosyl-L-asparagine (protein) -> D-Glucose + (alpha-D-mannosyl)8-beta-D-mannosyl-diacetylchitobiosyl-L-asparagine (protein)  (cytoplasm)
   Genes: aagr-3 or aagr-4

24. RC05982, EC 3.2.1.113
   4 H2O + (alpha-D-mannosyl)8-beta-D-mannosyl-diacetylchitobiosyl-L-asparagine (protein) -> (alpha-D-mannosyl)4-beta-D-mannosyl-diacetylchitobiosyl-L-asparagine (protein) + 4 D-Mannose  (cytoplasm)
   Genes: mans-1 or mans-2 or mans-3 or mans-4

25. RC05983, EC 2.4.1.101
   UDP-N-acetyl-D-glucosamine + (alpha-D-mannosyl)4-beta-D-mannosyl-diacetylchitobiosyl-L-asparagine (protein) -> H+ + UDP + (N-acetyl-D-glucosaminyl-(alpha-D-mannosyl)4-beta-D-mannosyl-diacetylchitobiosyl)-L-asparagine (protein)  (cytoplasm)
   Genes: gly-12 or gly-13 or gly-14

26. RCC0038, EC 3.2.1.114
   H2O + (N-acetyl-D-glucosaminyl-(alpha-D-mannosyl)4-beta-D-mannosyl-diacetylchitobiosyl)-L-asparagine (protein) -> M4Gn3 + D-Mannose  (cytoplasm)
   Genes: aman-2

27. RCC0039, EC 3.2.1.114
   H2O + M4Gn3 -> (N-acetyl-D-glucosaminyl-(alpha-D-mannosyl)2-beta-D-mannosyl-diacetylchitobiosyl)-L-asparagine (protein) + D-Mannose  (cytoplasm)
   Genes: aman-2

28. RC05985, EC 2.4.1.143
   UDP-N-acetyl-D-glucosamine + (N-acetyl-D-glucosaminyl-(alpha-D-mannosyl)2-beta-D-mannosyl-diacetylchitobiosyl)-L-asparagine (protein) -> H+ + UDP + ((N-acetyl-D-glucosaminyl)2-(alpha-D-mannosyl)2-beta-D-mannosyl-diacetylchitobiosyl)-L-asparagine (protein)  (cytoplasm)
   Genes: gly-20

29. RC05988, EC 2.4.1.68
   GDP-L-fucose + ((N-acetyl-D-glucosaminyl)2-(alpha-D-mannosyl)2-beta-D-mannosyl-diacetylchitobiosyl)-L-asparagine (protein) -> H+ + GDP + N4-{N-Acetyl-beta-D-glucosaminyl-(1,2)-alpha-D-mannosyl-(1,3)-[N-acetyl-beta-D-glucosaminyl-(1,2)-alpha-D-mannosyl-(1,6)]-beta-D-mannosyl-(1,4)-N-acetyl-beta-D-glucosaminyl-(1,4)-[alpha-L-fucosyl-(1,6)]-N-acetyl-beta-D-glucosaminyl}asparagine  (cytoplasm)
   Genes: fut-8

30. RC05989, EC 2.4.1.38
   N4-{N-Acetyl-beta-D-glucosaminyl-(1,2)-alpha-D-mannosyl-(1,3)-[N-acetyl-beta-D-glucosaminyl-(1,2)-alpha-D-mannosyl-(1,6)]-beta-D-mannosyl-(1,4)-N-acetyl-beta-D-glucosaminyl-(1,4)-[alpha-L-fucosyl-(1,6)]-N-acetyl-beta-D-glucosaminyl}asparagine + 2 UDPgalactose -> 2 H+ + 2 UDP + {[galactosyl-(1,4)-N-Acetyl-glucosaminyl-(1,2)-mannosyl-(1,3)-],[N-acetyl-glucosaminyl-(1,2)-mannosyl-(1,6)-]mannosyl-(1,4)-N-acetyl-glucosaminyl-(1,4)-[fucosyl-(1,6)]-N-acetyl-glucosaminyl}asparagine  (cytoplasm)
   Genes: bre-4

31. DMN0083
   {[galactosyl-(1,4)-N-Acetyl-glucosaminyl-(1,2)-mannosyl-(1,3)-],[N-acetyl-glucosaminyl-(1,2)-mannosyl-(1,6)-]mannosyl-(1,4)-N-acetyl-glucosaminyl-(1,4)-[fucosyl-(1,6)]-N-acetyl-glucosaminyl}asparagine ->  (cytoplasm)
   Genes: NA

32. RCC0041, EC 3.2.1.52
   H2O + (N-acetyl-D-glucosaminyl-(alpha-D-mannosyl)2-beta-D-mannosyl-diacetylchitobiosyl)-L-asparagine (protein) -> N-Acetyl-D-glucosamine + MM  (cytoplasm)
   Genes: hex-2 or hex-3 or hex-4 or hex-5

33. RC09319, EC 2.4.1.68
   (N-acetyl-D-glucosaminyl-(alpha-D-mannosyl)2-beta-D-mannosyl-diacetylchitobiosyl)-L-asparagine (protein) + GDP-L-fucose -> H+ + GDP + MGnFuc  (cytoplasm)
   Genes: fut-8

34. RCC0042, EC 3.2.1.52
   H2O + MGnFuc -> N-Acetyl-D-glucosamine + MMFuc  (cytoplasm)
   Genes: hex-2 or hex-3 or hex-4 or hex-5

35. RCC0040, EC 3.2.1.52
   H2O + M4Gn3 -> N-Acetyl-D-glucosamine + M4Gn2  (cytoplasm)
   Genes: hex-2 or hex-3 or hex-4 or hex-5

36. RC06260, EC 2.4.1.260
   Dolichyl phosphate D-mannose + (alpha-D-Mannosyl)6-beta-D-mannosyl-diacetylchitobiosyldiphosphodolichol -> H+ + Dolichol phosphate + (alpha-D-Mannosyl)7-beta-D-mannosyl-diacetylchitobiosyldiphosphodolichol  (cytoplasm)
   Genes: ZC513.5

37. RC06261, EC 2.4.1.261
   Dolichyl phosphate D-mannose + (alpha-D-Mannosyl)7-beta-D-mannosyl-diacetylchitobiosyldiphosphodolichol -> H+ + Dolichol phosphate + (alpha-D-Mannosyl)8-beta-D-mannosyl-diacetylchitobiosyldiphosphodolichol  (cytoplasm)
   Genes: C14A4.3

38. RCC0136
   L-Asparagine -> protein-linked asparagine residue (N-glycosylation site)  (cytoplasm)
   Genes: NA